SRR9220596.asm1 (Gibbons-Lab/2021_microbiome_course_data): Cofactor and Prosthetic Group Biosynthesis
Organism: an organism or community that the file does not name
160 reactions and 182 genes.
The model file names no subsystems; reactions are grouped by the subsystem or pathway that their identifiers have in BiGG, VMH, KEGG or MetaCyc, so a group may be only a fragment of its pathway.

1. P-aminobenzoyl-glutamate hydrolase (4ABZGLUH)
   4-aminobenzoyl-glutamate + H2O <=> 4-Aminobenzoate + L-Glutamate  (cytosol)
   Genes: k141_162_59 and k141_162_60

2. Dihydropteroate synthase (DHPS2), EC 2.5.1.15
   4-Aminobenzoate + 6-hydroxymethyl-dihydropterin pyrophosphate => Dihydropteroate + Diphosphate  (cytosol)
   Genes: k141_168_92

3. Dihydrofolate synthase (DHFS), EC 6.3.2.12, 6.3.2.17
   ATP + Dihydropteroate + L-Glutamate => ADP + 7,8-Dihydrofolate + H+ + Phosphate  (cytosol)
   Genes: k141_90_522

4. Dihydrofolate reductase (DHFR), EC 1.5.1.3
   7,8-Dihydrofolate + H+ + NADPH <=> NADP+ + 5,6,7,8-Tetrahydrofolate  (cytosol)
   Genes: k141_0_185 or k141_168_92 or k141_178_72 or k141_181_54 or k141_236_160

5. Gamma-glutamylcysteine synthetase (GLUCYS), EC 6.3.2.2
   ATP + L-Cysteine + L-Glutamate => ADP + Gamma-L-Glutamyl-L-cysteine + H+ + Phosphate  (cytosol)
   Genes: k141_176_80

6. Glutathione synthetase (GTHS), EC 6.3.2.3
   ATP + Gamma-L-Glutamyl-L-cysteine + Glycine => ADP + Reduced glutathione + H+ + Phosphate  (cytosol)
   Genes: k141_181_187

7. Formaldehyde glutathione ligase (spontaneous) (FALGTHLs), EC 4.4.1.22
   Formaldehyde + Reduced glutathione <=> Hydroxymethylglutathione  (cytosol)
   Genes: none (spontaneous)

8. Formaldehyde dehydrogenase (FALDH2), EC 1.1.1.284
   Hydroxymethylglutathione + NAD+ <=> S-Formylglutathione + H+ + NADH  (cytosol)
   Genes: k141_180_104

9. S-Formylglutathione hydralase (SFGTHi), EC 3.1.2.12
   S-Formylglutathione + H2O => Formate + Reduced glutathione + H+  (cytosol)
   Genes: k141_180_105 or k141_90_375

10. Glutathione oxidoreductase (GTHOr), EC 1.8.1.7
   Oxidized glutathione + H+ + NADPH <=> 2 Reduced glutathione + NADP+  (cytosol)
   Genes: k141_138_22 or k141_67_31 or k141_6_147 or (k141_0_135 and k141_138_22)

11. Glutamyl-tRNA synthetase (GLUTRS), EC 6.1.1.17, 6.1.1.24
   ATP + L-Glutamate + TRNA (Glu) => AMP + L-Glutamyl-tRNA(Glu) + Diphosphate  (cytosol)
   Genes: k141_130_104 or k141_90_600

12. Glutamyl-tRNA reductase (GLUTRR), EC 1.2.1.70
   L-Glutamyl-tRNA(Glu) + H+ + NADPH => L-Glutamate 1-semialdehyde + NADP+ + TRNA (Glu)  (cytosol)
   Genes: k141_183_156

13. Glutamate-1-semialdehyde aminotransferase (G1SAT), EC 5.4.3.8
   L-Glutamate 1-semialdehyde <=> 5-Amino-4-oxopentanoate  (cytosol)
   Genes: k141_175_31

14. Porphobilinogen synthase (PPBNGS), EC 4.2.1.24
   2 5-Amino-4-oxopentanoate => 2 H2O + H+ + Porphobilinogen  (cytosol)
   Genes: k141_180_95

15. Hydroxymethylbilane synthase (HMBS), EC 2.5.1.61, 4.3.1.8
   H2O + 4 Porphobilinogen => Hydroxymethylbilane + 4 Ammonium  (cytosol)
   Genes: k141_168_48

16. Uroporphyrinogen-III synthase (UPP3S), EC 4.2.1.75
   Hydroxymethylbilane => H2O + Uroporphyrinogen III  (cytosol)
   Genes: k141_138_155 or k141_168_49

17. Uroporphyrinogen methyltransferase (UPP3MT), EC 2.1.1.107
   2 S-Adenosyl-L-methionine + Uroporphyrinogen III => 2 S-Adenosyl-L-homocysteine + Dihydrosirohydrochlorin + H+  (cytosol)
   Genes: k141_138_155 or k141_168_50

18. Sirohydrochlorin dehydrogenase (NAD) (SHCHD2), EC 1.3.1.76
   Dihydrosirohydrochlorin + NAD+ => H+ + NADH + Sirohydrochlorin  (cytosol)
   Genes: k141_138_155

19. Sirohydrochlorin ferrochelatase (SHCHF), EC 4.99.1.4
   Fe2+ + Sirohydrochlorin => 3 H+ + Siroheme  (cytosol)
   Genes: k141_138_155

20. Uroporphyrinogen decarboxylase (uroporphyrinogen III) (UPPDC1), EC 4.1.1.37
   4 H+ + Uroporphyrinogen III => 4 CO2 + Coproporphyrinogen III  (cytosol)
   Genes: k141_299_11

21. Coproporphyrinogen oxidase (O2 required) (CPPPGO), EC 1.3.3.3
   Coproporphyrinogen III + 2 H+ + O2 => 2 CO2 + 2 H2O + Protoporphyrinogen IX  (cytosol)
   Genes: k141_236_150 or k141_62_49 or (k141_44_12 and k141_62_49)

22. Protoporphyrinogen oxidase (aerobic) (PPPGO), EC 1.3.3.4
   1.5 O2 + Protoporphyrinogen IX => 3 H2O + Protoporphyrin  (cytosol)
   Genes: k141_168_1 or k141_183_158

23. Ferrochelatase (FCLT), EC 4.99.1.1
   Fe2+ + Protoporphyrin => 2 H+ + Protoheme  (cytosol)
   Genes: k141_227_58 or k141_232_8 or k141_236_155

24. Heme O synthase (HEMEOS), EC 2.5.1.-
   Farnesyl diphosphate + H2O + Protoheme => Heme O C49H56FeN4O5 + Diphosphate  (cytosol)
   Genes: k141_180_37

25. Protoporphyrinogen oxidase (anaerobic) (PPPGO3), EC 1.3.3.4
   3 Fumarate + Protoporphyrinogen IX => Protoporphyrin + 3 Succinate  (cytosol)
   Genes: k141_168_1

26. Oxygen Independent coproporphyrinogen-III oxidase (CPPPGO2), EC 1.3.98.3, 1.3.99.22
   2 S-Adenosyl-L-methionine + Coproporphyrinogen III => 2 CO2 + 2 5'-Deoxyadenosine + 2 L-Methionine + Protoporphyrinogen IX  (cytosol)
   Genes: k141_44_12 or k141_62_49

27. 5'-deoxyadenosine nuclosidase (5DOAN)
   5'-Deoxyadenosine + H2O => 5'-deoxyribose + Adenine  (cytosol)
   Genes: k141_175_36

28. O-Phospho-4-hydroxy-L-threonine:2-oxoglutarate aminotransferase (OHPBAT), EC 2.6.1.52
   L-Glutamate + 2-Oxo-3-hydroxy-4-phosphobutanoate <=> 2-Oxoglutarate + O-Phospho-4-hydroxy-L-threonine  (cytosol)
   Genes: k141_232_117

29. 2-oxoglutarate decarboxylase (OXGDC2), EC 4.1.1.71
   2-Oxoglutarate + H+ + Thiamine diphosphate => CO2 + Succinate semialdehyde-thiamin diphosphate anion  (cytosol)
   Genes: k141_90_475

30. 2-succinyl-6-hydroxy-2,4-cyclohexadiene 1-carboxylate synthase (SHCHCS2)
   Isochorismate + Succinate semialdehyde-thiamin diphosphate anion => 2-Succinyl-6-hydroxy-2,4-cyclohexadiene-1-carboxylate + Pyruvate + Thiamine diphosphate  (cytosol)
   Genes: k141_90_475

31. O-succinylbenzoate-CoA synthase (SUCBZS), EC 4.2.1.113
   2-Succinyl-6-hydroxy-2,4-cyclohexadiene-1-carboxylate => H2O + O-Succinylbenzoate  (cytosol)
   Genes: k141_90_472

32. O-succinylbenzoate-CoA ligase (SUCBZL), EC 6.2.1.26
   ATP + CoA + O-Succinylbenzoate => AMP + Diphosphate + O-Succinylbenzoyl-CoA  (cytosol)
   Genes: k141_178_83 or k141_90_471

33. 1,4-dihydroxy-2-napthoyl-CoA synthase (DHNCOAS)
   H+ + O-Succinylbenzoyl-CoA => 1,4-dihydroxy-2-napthoyl-CoA + H2O  (cytosol)
   Genes: k141_90_473

34. 1,4-dihydroxy-2-napthoyl-CoA thioesterase (DHNCOAT)
   1,4-dihydroxy-2-napthoyl-CoA + H2O => CoA + 1,4-Dihydroxy-2-naphthoate + H+  (cytosol)
   Genes: k141_0_104 or k141_288_32

35. 1,4-dihydroxy-2-naphthoate octaprenyltransferase (DHNAOT)
   1,4-Dihydroxy-2-naphthoate + All-trans-Octaprenyl diphosphate => 2-Demethylmenaquinone 8 + CO2 + H+ + Diphosphate  (cytosol)
   Genes: k141_46_35

36. S-adenosylmethione:2-demethylmenaquinone methyltransferase (AMMQT8_2)
   2-Demethylmenaquinone 8 + S-Adenosyl-L-methionine => S-Adenosyl-L-homocysteine + H+ + Menaquinone 8  (cytosol)
   Genes: k141_168_16

37. L-aspartate oxidase (ASPO4)
   L-Aspartate + Menaquinone 8 => H+ + Iminoaspartate + Menaquinol 8  (cytosol)
   Genes: k141_236_14

38. Quinolinate synthase (QULNS), EC 2.5.1.72
   Dihydroxyacetone phosphate + Iminoaspartate => 2 H2O + Phosphate + Quinolinate  (cytosol)
   Genes: k141_90_601

39. Nicotinate-nucleotide diphosphorylase (carboxylating) (NNDPR), EC 2.4.2.19
   2 H+ + 5-Phospho-alpha-D-ribose 1-diphosphate + Quinolinate => CO2 + Nicotinate D-ribonucleotide + Diphosphate  (cytosol)
   Genes: k141_178_16

40. 1,4-dihydroxy-2-naphthoate octaprenyltransferase (DHNAOT4), EC 2.5.1.74
   1,4-Dihydroxy-2-naphthoate + H+ + All-trans-Octaprenyl diphosphate => 2-Demethylmenaquinol 8 + CO2 + Diphosphate  (cytosol)
   Genes: k141_176_28 or k141_44_83

41. S-adenosylmethione:2-demthylmenaquinole methyltransferase (menaquinone 8) (AMMQLT8), EC 2.1.1.163
   2-Demethylmenaquinol 8 + S-Adenosyl-L-methionine => S-Adenosyl-L-homocysteine + H+ + Menaquinol 8  (cytosol)
   Genes: k141_168_16

42. Naphthoate synthase (NPHS), EC 4.1.3.36
   O-Succinylbenzoyl-CoA => CoA + 1,4-Dihydroxy-2-naphthoate  (cytosol)
   Genes: k141_162_33 or k141_90_473

43. 1-deoxy-D-xylulose 5-phosphate synthase (DXPS), EC 2.2.1.7
   Glyceraldehyde 3-phosphate + H+ + Pyruvate => CO2 + 1-deoxy-D-xylulose 5-phosphate  (cytosol)
   Genes: k141_180_48

44. 1-deoxy-D-xylulose reductoisomerase (DXPRIi), EC 1.1.1.267
   1-deoxy-D-xylulose 5-phosphate + H+ + NADPH => 2-C-methyl-D-erythritol 4-phosphate + NADP+  (cytosol)
   Genes: k141_175_48

45. 2-C-methyl-D-erythritol 4-phosphate cytidylyltransferase (MEPCT), EC 2.7.7.60
   2-C-methyl-D-erythritol 4-phosphate + CTP + H+ => 4-(cytidine 5'-diphospho)-2-C-methyl-D-erythritol + Diphosphate  (cytosol)
   Genes: k141_176_20 or k141_176_21

46. 4-(cytidine 5'-diphospho)-2-C-methyl-D-erythritol kinase (CDPMEK), EC 2.7.1.148
   4-(cytidine 5'-diphospho)-2-C-methyl-D-erythritol + ATP => 2-phospho-4-(cytidine 5'-diphospho)-2-C-methyl-D-erythritol + ADP + H+  (cytosol)
   Genes: k141_183_154

47. 2-C-methyl-D-erythritol 2,4-cyclodiphosphate synthase (MECDPS), EC 4.6.1.12
   2-phospho-4-(cytidine 5'-diphospho)-2-C-methyl-D-erythritol => 2-C-methyl-D-erythritol 2,4-cyclodiphosphate + CMP  (cytosol)
   Genes: k141_176_21

48. 2C-methyl-D-erythritol 2,4 cyclodiphosphate dehydratase (MECDPDH2)
   2-C-methyl-D-erythritol 2,4-cyclodiphosphate + NADH => 1-hydroxy-2-methyl-2-(E)-butenyl 4-diphosphate + H2O + NAD+  (cytosol)
   Genes: k141_236_73

49. 1-hydroxy-2-methyl-2-(E)-butenyl 4-diphosphate reductase (dmpp) (DMPPS), EC 1.17.1.2
   1-hydroxy-2-methyl-2-(E)-butenyl 4-diphosphate + H+ + NADH => Dimethylallyl diphosphate + H2O + NAD+  (cytosol)
   Genes: k141_178_91 or k141_232_113

50. Dimethylallyltranstransferase (DMATT), EC 2.5.1.1
   Dimethylallyl diphosphate + Isopentenyl diphosphate => Geranyl diphosphate + Diphosphate  (cytosol)
   Genes: k141_168_102 or k141_180_47

51. Geranyltranstransferase (GRTT), EC 2.5.1.10
   Geranyl diphosphate + Isopentenyl diphosphate => Farnesyl diphosphate + Diphosphate  (cytosol)
   Genes: k141_168_102 or k141_175_49 or k141_180_47

52. Octaprenyl pyrophosphate synthase (OCTDPS), EC 2.5.1.90
   Farnesyl diphosphate + 5 Isopentenyl diphosphate => All-trans-Octaprenyl diphosphate + 5 Diphosphate  (cytosol)
   Genes: k141_168_102

53. Hydroxybenzoate octaprenyltransferase (HBZOPT), EC 2.5.1.39
   4-Hydroxybenzoate + All-trans-Octaprenyl diphosphate => 3-Octaprenyl-4-hydroxybenzoate + Diphosphate  (cytosol)
   Genes: k141_46_35

54. Octaprenyl-hydroxybenzoate decarboxylase (OPHBDC), EC 4.1.1.98
   3-Octaprenyl-4-hydroxybenzoate + H+ => 2-Octaprenylphenol + CO2  (cytosol)
   Genes: k141_168_8 or k141_176_28 or k141_90_518 or (k141_168_8 and k141_90_518)

55. 2-Octaprenylphenol hydroxylase (OPHHX)
   2-Octaprenylphenol + 0.5 O2 => 2-Octaprenyl-6-hydroxyphenol  (cytosol)
   Genes: k141_168_14

56. 2-Octaprenylphenol hydroxylase (NADPH) (OPHHXy)
   2-Octaprenylphenol + H+ + NADPH + O2 => 2-Octaprenyl-6-hydroxyphenol + H2O + NADP+  (cytosol)
   Genes: k141_181_144

57. Undecaprenyl diphosphate synthase (UDCPDPS), EC 2.5.1.31
   Farnesyl diphosphate + 8 Isopentenyl diphosphate + H+ => 8 Diphosphate + Undecaprenyl diphosphate  (cytosol)
   Genes: k141_175_49 or (k141_168_102 and k141_175_49)

58. Isopentenyl-diphosphate D-isomerase (IPDDI), EC 5.3.3.2
   Isopentenyl diphosphate <=> Dimethylallyl diphosphate  (cytosol)
   Genes: k141_181_127 or k141_6_152

59. 1-hydroxy-2-methyl-2-(E)-butenyl 4-diphosphate reductase (ipdp) (IPDPS), EC 1.17.1.2
   1-hydroxy-2-methyl-2-(E)-butenyl 4-diphosphate + H+ + NADH => H2O + Isopentenyl diphosphate + NAD+  (cytosol)
   Genes: k141_178_91 or k141_232_113

60. Pyridoxine 5'-phosphate synthase (PDX5PS)
   1-deoxy-D-xylulose 5-phosphate + NAD+ + O-Phospho-4-hydroxy-L-threonine => CO2 + 2 H2O + H+ + NADH + Pyridoxine 5'-phosphate + Phosphate  (cytosol)
   Genes: k141_178_68 or (k141_178_68 and k141_236_24)

61. Pyridoxine 5'-phosphate oxidase (PDX5POi), EC 1.4.3.5
   O2 + Pyridoxine 5'-phosphate => Hydrogen peroxide + Pyridoxal 5'-phosphate  (cytosol)
   Genes: k141_0_151

62. D-alanine transaminase (ALATA_D2)
   D-Alanine + Pyridoxal 5'-phosphate => Pyridoxamine 5'-phosphate + Pyruvate  (cytosol)
   Genes: k141_232_153 or k141_236_37 or (k141_232_153 and k141_236_37)

63. Pyridoxamine 5'-phosphate oxidase (PYAM5PO), EC 1.4.3.5
   H2O + O2 + Pyridoxamine 5'-phosphate => Hydrogen peroxide + Ammonium + Pyridoxal 5'-phosphate  (cytosol)
   Genes: k141_0_151

64. Alanine transaminase (ALATA_L2)
   L-Alanine + Pyridoxal 5'-phosphate => Pyridoxamine 5'-phosphate + Pyruvate  (cytosol)
   Genes: k141_232_153 or k141_236_37 or (k141_232_153 and k141_236_37)

65. Pyridoxal 5-phosphate phosphatase (PYDXPP), EC 3.1.3.74
   H2O + Pyridoxal 5'-phosphate => Phosphate + Pyridoxal  (cytosol)
   Genes: k141_130_98 or k141_168_23 or k141_180_19 or k141_90_617

66. Pyridoxal kinase (PYDXK), EC 2.7.1.35
   ATP + Pyridoxal => ADP + H+ + Pyridoxal 5'-phosphate  (cytosol)
   Genes: k141_0_153 or k141_236_167

67. Pyridoxine 5-phosphate phosphatase (PDXPP), EC 3.1.3.74
   H2O + Pyridoxine 5'-phosphate => Phosphate + Pyridoxine  (cytosol)
   Genes: k141_90_617

68. Pyridoxine kinase (PYDXNK), EC 2.7.1.35
   ATP + Pyridoxine => ADP + H+ + Pyridoxine 5'-phosphate  (cytosol)
   Genes: k141_0_153 or k141_236_167

69. Thiazole phosphate synthesis (THZPSN)
   ATP + L-Cysteine + 1-deoxy-D-xylulose 5-phosphate + L-Tyrosine => 4-Hydroxy-benzyl alcohol + 4-Methyl-5-(2-phosphoethyl)-thiazole + L-Alanine + AMP + CO2 + H2O + H+ + Diphosphate  (cytosol)
   Genes: k141_0_110 or k141_180_51 or k141_232_243 or k141_236_58 or k141_299_18 or (k141_0_110 and k141_232_243) or (k141_180_45 and k141_299_16) or (k141_232_243 and k141_236_58) or (k141_180_45 and k141_236_58 and k141_299_18) or (k141_180_44 and k141_180_45 and k141_299_16 and k141_299_18 and k141_299_19) or (k141_180_45 and k141_236_58 and k141_299_16 and k141_299_18 and k141_299_19) or (k141_180_45 and k141_236_58 and k141_299_16 and k141_299_17 and k141_299_18 and k141_299_19)

70. Thiamine-phosphate diphosphorylase (TMPPP), EC 2.5.1.3
   2-Methyl-4-amino-5-hydroxymethylpyrimidine diphosphate + 4-Methyl-5-(2-phosphoethyl)-thiazole + H+ => Diphosphate + Thiamin monophosphate  (cytosol)
   Genes: k141_299_15 or k141_90_324

71. Thiamine-phosphate kinase (TMPK), EC 2.7.4.16
   ATP + Thiamin monophosphate => ADP + Thiamine diphosphate  (cytosol)
   Genes: k141_180_45 or k141_180_51

72. Thiamin pyrophosphatase (TDP), EC 3.6.1.-, 3.6.1.15
   H2O + Thiamine diphosphate => H+ + Phosphate + Thiamin monophosphate  (cytosol)
   Genes: k141_183_102 or k141_62_50

73. Biotin synthase (ala-L producing) (BTS2)
   L-Cysteine + Dethiobiotin <=> L-Alanine + Biotin + 2 H+  (cytosol)
   Genes: k141_90_626

74. Biotin synthase (BTS3r), EC 2.8.1.6
   Dethiobiotin + 2 Sulfur <=> Biotin + Hydrogen sulfide  (cytosol)
   Genes: k141_90_626

75. 2-succinyl-5-enolpyruvyl-6-hydroxy-3-cyclohexene-1-carboxylate synthase (SEPHCHCS), EC 2.2.1.9
   2-Oxoglutarate + H+ + Isochorismate => 2-succinyl-5-enolpyruvyl-6-hydroxy-3-cyclohexene-1-carboxylate + CO2  (cytosol)
   Genes: k141_90_475

76. 2-succinyl-6-hydroxy-2,4-cyclohexadiene 1-carboxylate synthase (SHCHCS3), EC 4.2.99.20
   2-succinyl-5-enolpyruvyl-6-hydroxy-3-cyclohexene-1-carboxylate => 2-Succinyl-6-hydroxy-2,4-cyclohexadiene-1-carboxylate + Pyruvate  (cytosol)
   Genes: k141_90_474 or k141_90_475

77. 4-Hydroxy-L-threonine synthase (4HTHRS), EC 4.2.3.1
   H2O + O-Phospho-4-hydroxy-L-threonine => 4-Hydroxy-L-threonine + Phosphate  (cytosol)
   Genes: k141_55_83

78. 4-Hydroxy-L-threonine kinase (4HTHRK), EC 2.7.1
   4-Hydroxy-L-threonine + ATP => ADP + H+ + O-Phospho-4-hydroxy-L-threonine  (cytosol)
   Genes: k141_55_82

79. 4-amino-4-deoxychorismate synthase (ADCS), EC 2.6.1.85
   Chorismate + L-Glutamine => 4-amino-4-deoxychorismate + L-Glutamate  (cytosol)
   Genes: k141_138_163 or k141_90_18 or (k141_138_163 and k141_90_18)

80. 4-aminobenzoate synthase (ADCL), EC 4.1.3.38
   4-amino-4-deoxychorismate => 4-Aminobenzoate + H+ + Pyruvate  (cytosol)
   Genes: k141_138_163 or k141_183_64 or k141_183_65 or k141_46_34 or k141_90_18

81. Adenosyl cobinamide kinase (ADOCBIK), EC 2.7.1.156
   Adenosyl cobinamide + ATP => Adenosyl cobinamide phosphate + ADP + H+  (cytosol)
   Genes: k141_183_74 or k141_90_209

82. 4-amino-2-methyl-5-phosphomethylpyrimidine synthetase (AMPMS2)
   5-amino-1-(5-phospho-D-ribosyl)imidazole + H2O + NAD+ => 4-Amino-2-methyl-5-phosphomethylpyrimidine + 2 Formate + 3 H+ + NADH  (cytosol)
   Genes: k141_299_14

83. Phosphomethylpyrimidine kinase (PMPK), EC 2.7.4.7
   4-Amino-2-methyl-5-phosphomethylpyrimidine + ATP => 2-Methyl-4-amino-5-hydroxymethylpyrimidine diphosphate + ADP  (cytosol)
   Genes: k141_90_324

84. 2-Methyl-4-amino-5-hydroxymethylpyrimidine diphosphatase (2MAHMP)
   2-Methyl-4-amino-5-hydroxymethylpyrimidine diphosphate + H2O => 4-Amino-2-methyl-5-phosphomethylpyrimidine + H+ + Phosphate  (cytosol)
   Genes: k141_180_19 or k141_183_102

85. Aspartate 1-decarboxylase (ASP1DC), EC 4.1.1.11, 4.1.1.15
   L-Aspartate + H+ => Beta-Alanine + CO2  (cytosol)
   Genes: k141_175_8 or k141_4_1

86. Pantothenate synthase (PANTS), EC 6.3.2.1
   Beta-Alanine + ATP + (R)-Pantoate => AMP + H+ + (R)-Pantothenate + Diphosphate  (cytosol)
   Genes: k141_175_10

87. Pantothenate kinase (PNTK), EC 2.7.1.33
   ATP + (R)-Pantothenate => D-4'-Phosphopantothenate + ADP + H+  (cytosol)
   Genes: k141_241_2

88. Phosphopantothenate-cysteine ligase (PPNCL2), EC 6.3.2.5
   D-4'-Phosphopantothenate + CTP + L-Cysteine => N-((R)-4-Phosphopantothenoyl)-L-cysteine + CMP + H+ + Diphosphate  (cytosol)
   Genes: k141_6_121

89. Phosphopantothenoylcysteine decarboxylase (PPCDC), EC 4.1.1.36
   N-((R)-4-Phosphopantothenoyl)-L-cysteine + H+ => CO2 + Pantetheine 4'-phosphate  (cytosol)
   Genes: k141_6_121

90. Pantetheine-phosphate adenylyltransferase (PTPATi), EC 2.7.7.3
   ATP + H+ + Pantetheine 4'-phosphate => Dephospho-CoA + Diphosphate  (cytosol)
   Genes: k141_6_126

91. Dephospho-CoA kinase (DPCOAK), EC 2.7.1.24
   ATP + Dephospho-CoA => ADP + CoA + H+  (cytosol)
   Genes: k141_178_21

92. L-aspartate oxidase (ASPO3)
   L-Aspartate + Ubiquinone-8 => H+ + Iminoaspartate + Ubiquinol-8  (cytosol)
   Genes: k141_236_14

93. L-aspartate oxidase (ASPO5), EC 1.5.99
   L-Aspartate + Fumarate => H+ + Iminoaspartate + Succinate  (cytosol)
   Genes: k141_236_14

94. L-aspartate oxidase (ASPO6), EC 1.4.3.16
   L-Aspartate + O2 => Hydrogen peroxide + H+ + Iminoaspartate  (cytosol)
   Genes: k141_236_14

95. Biotin synthase (BTS4), EC 2.8.1.6
   S-Adenosyl-L-methionine + Dethiobiotin + Sulfur => Biotin + 5'-Deoxyadenosine + H+ + L-Methionine  (cytosol)
   Genes: k141_90_626

96. Chorismate pyruvate lyase (CHRPL), EC 4.1.3.40
   Chorismate => 4-Hydroxybenzoate + Pyruvate  (cytosol)
   Genes: k141_183_64 or k141_46_34

97. Cob I yrinate a c diamide adenosyltransferase 1 (COB1NDAAT1)
   ATP + Cob-I-yrinate-a-c-diamide + H+ <=> Adenosyl-cobyrinate-a-c-diamide + Inorganic triphosphate  (cytosol)
   Genes: k141_162_131 or k141_90_225

98. Cob I yrinate a c diamide adenosyltransferase 2 (COB1NDAAT2)
   ATP + Cob-I-yrinate-a-c-diamide + H2O => Adenosyl-cobyrinate-a-c-diamide + Phosphate + Diphosphate  (cytosol)
   Genes: k141_236_136

99. 3,4-Dihydroxy-2-butanone-4-phosphate synthase (DB4PS), EC 4.1.99.12
   D-Ribulose 5-phosphate => 3,4-dihydroxy-2-butanone 4-phosphate + Formate  (cytosol)
   Genes: k141_162_121 or k141_172_53

100. Riboflavin synthase (RBFSa), EC 2.5.1.78, 2.5.1.9
   4-(1-D-Ribitylamino)-5-aminouracil + 3,4-dihydroxy-2-butanone 4-phosphate => 6,7-Dimethyl-8-(1-D-ribityl)lumazine + 2 H2O + Phosphate  (cytosol)
   Genes: k141_0_126 or k141_180_53 or (k141_0_126 and k141_180_53)

101. Riboflavin synthase (RBFSb), EC 2.5.1.9
   2 6,7-Dimethyl-8-(1-D-ribityl)lumazine => 4-(1-D-Ribitylamino)-5-aminouracil + Riboflavin C17H20N4O6  (cytosol)
   Genes: k141_0_126 or k141_180_53 or (k141_0_126 and k141_180_53)

102. Flavin reductase (FLVR), EC 1.5.1.30, 1.5.1.41
   H+ + NADPH + Riboflavin C17H20N4O6 => NADP+ + Reduced riboflavin  (cytosol)
   Genes: k141_168_7 or (k141_176_2 and k141_176_3)

103. Flavin reductase (NAD) (FLVRx), EC 1.5.1.36, 1.5.1.41
   H+ + NADH + Riboflavin C17H20N4O6 => NAD+ + Reduced riboflavin  (cytosol)
   Genes: k141_168_7

104. Riboflavin kinase (RBFK), EC 2.7.1.26
   ATP + Riboflavin C17H20N4O6 => ADP + FMN C17H19N4O9P + H+  (cytosol)
   Genes: k141_178_95

105. FMN adenylyltransferase (FMNAT), EC 2.7.7.2
   ATP + FMN C17H19N4O9P + H+ => FAD + Diphosphate  (cytosol)
   Genes: k141_178_95

106. FMN reductase (FMNRx), EC 1.5.1.-, 1.5.1.36, 1.5.1.39, 1.5.1.41, 1.5.1.42
   FMN C17H19N4O9P + H+ + NADH => Reduced FMN + NAD+  (cytosol)
   Genes: k141_168_7 or k141_232_87 or k141_44_77

107. FMN reductase (FMNRx2), EC 1.5.1.-, 1.5.1.38, 1.5.1.39
   FMN C17H19N4O9P + H+ + NADPH => Reduced FMN + NADP+  (cytosol)
   Genes: k141_168_7 or k141_232_87 or (k141_176_2 and k141_176_3)

108. 2,3-dihydroxybenzoylserine hydrolase (DHBSH)
   2,3-dihydroxybenzoylserine + H2O => 2,3-Dihydroxybenzoate + L-Serine  (cytosol)

109. 2,3-dihydro-2,3-dihydroxybenzoate dehydrogenase (DHBD), EC 1.3.1.28
   2,3-Dihydro-2,3-dihydroxybenzoate + NAD+ <=> 2,3-Dihydroxybenzoate + H+ + NADH  (cytosol)
   Genes: k141_130_30 or k141_183_61

110. 2,3-dihydroxybenzoate adenylate synthase (DHBS), EC 2.7.7.58
   2,3-Dihydroxybenzoate + ATP + H+ => (2,3-Dihydroxybenzoyl)adenylate + Diphosphate  (cytosol)
   Genes: k141_130_28

111. Enterochelin synthase (ENTCS)
   3 (2,3-Dihydroxybenzoyl)adenylate + 3 L-seryl-AMP => 6 AMP + Enterochelin + 10 H+  (cytosol)
   Genes: k141_130_16

112. (L-seryl)adenylate synthase (SERASr)
   ATP + H+ + L-Serine <=> Diphosphate + L-seryl-AMP  (cytosol)
   Genes: k141_130_20

113. Dihydromonapterin reductase (DHMPTR)
   Dihydromonapterin + H+ + NADPH => NADP+ + Tetrahydromonapterin  (cytosol)
   Genes: k141_0_185

114. DTBTST
   2 S-Adenosyl-L-methionine + Dethiobiotin + Sulfur => Biotin + 2 5'-Deoxyadenosine + 2 L-Methionine  (cytosol)
   Genes: k141_90_626

115. 1-Deoxy-D-xylulose kinase (DXYLK), EC 2.7.1
   ATP + 1-deoxy-D-xylulose => ADP + 1-deoxy-D-xylulose 5-phosphate + H+  (cytosol)
   Genes: k141_111_29

116. Erythrose 4-phosphate dehydrogenase (E4PD), EC 1.2.1.72
   D-Erythrose 4-phosphate + H2O + NAD+ <=> 4-Phospho-D-erythronate + 2 H+ + NADH  (cytosol)
   Genes: k141_0_17 or k141_181_164

117. Erythronate 4-phosphate (4per) dehydrogenase (PERD), EC 1.1.1.290
   4-Phospho-D-erythronate + NAD+ <=> H+ + NADH + 2-Oxo-3-hydroxy-4-phosphobutanoate  (cytosol)
   Genes: k141_181_150 or k141_90_527

118. FAD reductase (FADRx), EC 1.5.1.36, 1.5.1.37, 1.5.1.45
   FAD + H+ + NADH => FADH2 + NAD+  (cytosol)
   Genes: k141_168_7

119. FAD reductase (FADRx2), EC 1.5.1.30, 1.5.1.45
   FAD + H+ + NADPH => FADH2 + NADP+  (cytosol)
   Genes: k141_176_2 and k141_176_3

120. GDP diphosphokinase (GDPDPK), EC 2.7.6.5
   ATP + GDP => AMP + H+ + Guanosine 3',5'-bis(diphosphate)  (cytosol)
   Genes: k141_181_14 or k141_6_110

121. Guanosine-3',5'-bis(diphosphate) 3'-diphosphatase (PPGPPDP), EC 3.1.7.2
   H2O + Guanosine 3',5'-bis(diphosphate) => GDP + Diphosphate  (cytosol)
   Genes: k141_181_11 or k141_6_110

122. Glutathione hydralase (periplasmic) (GTHRDHpp), EC 3.4.19.13
   Reduced glutathione + H2O => Cys Gly + L-Glutamate  (periplasm)
   Genes: k141_138_75

123. GTP cyclohydrolase I (GTPCI), EC 3.5.4.16
   GTP + H2O => 2-Amino-4-hydroxy-6-(erythro-1,2,3-trihydroxypropyl)dihydropteridine triphosphate + Formate + H+  (cytosol)
   Genes: k141_175_19 or k141_90_374

124. Dihydroneopterin triphosphate pyrophosphatase (DNTPPA), EC 3.6.1.67
   2-Amino-4-hydroxy-6-(erythro-1,2,3-trihydroxypropyl)dihydropteridine triphosphate + H2O => Dihydroneopterin monophosphate + H+ + Diphosphate  (cytosol)
   Genes: k141_0_29 or k141_168_27 or k141_178_24 or k141_181_57 or k141_227_49 or k141_90_74

125. Dihydroneopterin monophosphate dephosphorylase (DNMPPA), EC 3.6.1.-
   Dihydroneopterin monophosphate + H2O => Dihydroneopterin + Phosphate  (cytosol)
   Genes: k141_168_27 or k141_180_84 or k141_181_57 or k141_227_49 or k141_90_74

126. Dihydroneopterin aldolase reversible (DHNPA2r), EC 4.1.2.25
   Dihydroneopterin <=> 6-hydroxymethyl dihydropterin + Glycolaldehyde  (cytosol)
   Genes: k141_172_68 or k141_67_14

127. 6-hydroxymethyl-dihydropterin pyrophosphokinase (HPPK2), EC 2.7.6.3
   6-hydroxymethyl dihydropterin + ATP => 6-hydroxymethyl-dihydropterin pyrophosphate + AMP + H+  (cytosol)
   Genes: k141_168_92 or k141_175_19

128. GTP cyclohydrolase II (25drapp) (GTPCII2), EC 3.5.4.25
   GTP + 3 H2O => 2,5-Diamino-6-(ribosylamino)-4-(3H)-pyrimidinone 5'-phosphate + Formate + 2 H+ + Diphosphate  (cytosol)
   Genes: k141_162_121 or k141_172_53

129. Diaminohydroxyphosphoribosylaminopryrimidine deaminase (25drapp) (DHPPDA2), EC 3.5.4.26
   2,5-Diamino-6-(ribosylamino)-4-(3H)-pyrimidinone 5'-phosphate + H2O + H+ => 5-Amino-6-(5'-phosphoribosylamino)uracil + Ammonium  (cytosol)
   Genes: k141_180_54

130. 5-amino-6-(5-phosphoribosylamino)uracil reductase (APRAUR), EC 1.1.1.193
   5-Amino-6-(5'-phosphoribosylamino)uracil + H+ + NADPH => 5-Amino-6-(5'-phosphoribitylamino)uracil + NADP+  (cytosol)
   Genes: k141_180_54

131. Pyrimidine phosphatase (PMDPHT), EC 3.1.3.-, 3.1.3.104
   5-Amino-6-(5'-phosphoribitylamino)uracil + H2O => 4-(1-D-Ribitylamino)-5-aminouracil + Phosphate  (cytosol)
   Genes: k141_168_38 or k141_180_53 or k141_232_225 or k141_46_5

132. GTP diphosphokinase (GTPDPK), EC 2.7.6.5
   ATP + GTP => AMP + Guanosine 3'-diphosphate 5'-triphosphate + H+  (cytosol)
   Genes: k141_181_14 or k141_6_110

133. Guanosine 3'-diphosphate 5'-triphosphate 3'-diphosphatase (GDPTPDP), EC 3.1.7.2
   Guanosine 3'-diphosphate 5'-triphosphate + H2O => GTP + Diphosphate  (cytosol)
   Genes: k141_181_11 or k141_6_110

134. Guanosine-5'-triphosphate,3'-diphosphate diphosphatase (GTPDPDP), EC 3.6.1.11, 3.6.1.40
   Guanosine 3'-diphosphate 5'-triphosphate + H2O => H+ + Phosphate + Guanosine 3',5'-bis(diphosphate)  (cytosol)
   Genes: k141_168_71 or k141_236_87

135. Hydroxyethylthiazole kinase (HETZK), EC 2.7.1.50
   4-Methyl-5-(2-hydroxyethyl)-thiazole + ATP => 4-Methyl-5-(2-phosphoethyl)-thiazole + ADP + H+  (cytosol)
   Genes: k141_180_44 or k141_90_325

136. Hydroxymethylpyrimidine kinase (ATP) (HMPK1), EC 2.7.1.49
   4-Amino-5-hydroxymethyl-2-methylpyrimidine + ATP => 4-Amino-2-methyl-5-phosphomethylpyrimidine + ADP + H+  (cytosol)
   Genes: k141_0_153 or k141_236_167 or k141_236_172 or k141_90_324

137. Isochorismate synthase (ICHORS), EC 5.4.4.2
   Chorismate <=> Isochorismate  (cytosol)
   Genes: k141_130_27 or k141_90_476

138. Isochorismatase (ICHORT), EC 3.3.2.1
   H2O + Isochorismate => 2,3-Dihydro-2,3-dihydroxybenzoate + Pyruvate  (cytosol)
   Genes: k141_130_29

139. Lipoate-ATP adenylate transferase (LIPATPT), EC 2.7.7.63, 6.3.1.20
   ATP + Lipoate + H+ => Lipoyl-AMP + Diphosphate  (cytosol)
   Genes: k141_55_64

140. Lipoyl-adenylate protein ligase (LIPAMPL)
   Lipoyl-AMP => AMP + Lipoate (protein bound)  (cytosol)
   Genes: k141_55_64

141. L threonine kinase (LTHRK), EC 2.7.1.177
   ATP + L-Threonine => ADP + H+ + L-Threonine O-3-phosphate  (cytosol)
   Genes: k141_55_66

142. L threonine phosphate decarboxylase (THRPDC), EC 4.1.1.81
   H+ + L-Threonine O-3-phosphate => D-1-Aminopropan-2-ol O-phosphate + CO2  (cytosol)
   Genes: k141_90_246

143. 3-methyl-2-oxobutanoate hydroxymethyltransferase (MOHMT), EC 2.1.2.11
   3-Methyl-2-oxobutanoate + H2O + 5,10-Methylenetetrahydrofolate => 2-Dehydropantoate + 5,6,7,8-Tetrahydrofolate  (cytosol)
   Genes: k141_175_11

144. 2-dehydropantoate 2-reductase (DPR), EC 1.1.1.169
   2-Dehydropantoate + H+ + NADPH => NADP+ + (R)-Pantoate  (cytosol)
   Genes: k141_168_75 or k141_180_43

145. NAD diphosphatase (NADDP), EC 3.6.1.22, 3.6.1.9
   H2O + NAD+ => AMP + 2 H+ + NMN  (cytosol)
   Genes: k141_236_174 or k141_299_12

146. Nicotinamide-nucleotide adenylyltransferase (NMNAT), EC 2.7.7.1, 2.7.7.18
   ATP + H+ + NMN => NAD+ + Diphosphate  (cytosol)
   Genes: k141_130_73 or k141_55_68

147. Nicotinamide-nucleotide amidase (NMNDA), EC 3.5.1.42
   H2O + NMN => Ammonium + Nicotinate D-ribonucleotide  (cytosol)
   Genes: k141_176_73

148. NMN nucleosidase (NMNN), EC 3.2.2.14
   H2O + NMN => H+ + Nicotinamide + Alpha-D-Ribose 5-phosphate  (cytosol)
   Genes: k141_130_85

149. Nicotinamidase (NNAM), EC 3.5.1.19
   H2O + Nicotinamide => Nicotinate + Ammonium  (cytosol)
   Genes: k141_0_20 or k141_232_15

150. Nicotinic acid mononucleotide pyrophosphorylase (NAMNPP), EC 6.3.4.21
   ATP + H2O + Nicotinate + 5-Phospho-alpha-D-ribose 1-diphosphate => ADP + Nicotinate D-ribonucleotide + Phosphate + Diphosphate  (cytosol)
   Genes: k141_232_93

151. NAD kinase (NADK), EC 2.7.1.23
   ATP + NAD+ => ADP + H+ + NADP+  (cytosol)
   Genes: k141_186_21

152. NAD synthase (nh3) (NADS1), EC 6.3.1.5, 6.3.5.1
   ATP + Deamino-NAD+ + Ammonium => AMP + H+ + NAD+ + Diphosphate  (cytosol)
   Genes: k141_0_48

153. Nmn hydrolysis (NMNR), EC 3.1.3.-, 3.1.3.5
   H2O + NMN => Phosphate + N Ribosylnicotinamide  (extracellular space)
   Genes: k141_176_1

154. Pyridoxamine kinase (PYDAMK), EC 2.7.1.35
   ATP + Pyridoxamine => ADP + H+ + Pyridoxamine 5'-phosphate  (cytosol)
   Genes: k141_0_153 or k141_236_167

155. Ribosylnicotinamide kinase (RNMK), EC 2.7.1.22
   ATP + N Ribosylnicotinamide => ADP + H+ + NMN  (cytosol)
   Genes: k141_55_68

156. Thiamine kinase (TMK), EC 2.7.1.89
   ATP + Thiamin => ADP + H+ + Thiamin monophosphate  (cytosol)
   Genes: k141_183_74

157. Tyrosine lyase (TYRL), EC 4.1.99.19
   S-Adenosyl-L-methionine + NADPH + L-Tyrosine => P-Cresol + 5'-Deoxyadenosine + Dehydroglycine + H+ + L-Methionine + NADP+  (cytosol)
   Genes: k141_299_18

158. Fe(III) reduction (FE3Ri)
   FADH2 + 2 Iron (Fe3+) => FAD + 2 Fe2+ + 2 H+  (cytosol)
   Genes: k141_168_7

159. Iron-sulfur cluster repair (FESR)
   [3Fe-4S] damaged iron-sulfur cluster + Fe2+ => [4Fe-4S] iron-sulfur cluster  (cytosol)
   Genes: k141_337_5

160. Iron-sulfur cluster damage (nitrous oxide, spontaneous) (FESD2s)
   2 [4Fe-4S] iron-sulfur cluster + 2 H+ + 2 Nitric oxide => 2 [3Fe-4S] damaged iron-sulfur cluster + 2 Iron (Fe3+) + H2O + Nitrous oxide  (cytosol)
   Genes: none (spontaneous)